One subsystem of AGORA2 Enterococcus faecalis TX0635 WH245, a genome-scale metabolic model of Enterococcus faecalis TX0635 WH245, version 2.01: 6 reactions and 7 genes.

- L-arabinitol + NADP+ ⇌ L-arabinose + H+ + NADPH in the cytosol. L-arabinitol:NADP oxidoreductase (EC 1.1.1.21), encoded by UMA_RS09330 or UMA_RS11860.
- D-Mannonate → 2-Dehydro-3-deoxy-D-gluconate + H2O in the cytosol. D-mannonate hydrolyase (EC 4.2.1.8), encoded by UMA_RS05360.
- 2-Dehydro-3-deoxy-D-gluconate + ATP → 2-Dehydro-3-deoxy-D-gluconate 6-phosphate + ADP + H+ in the cytosol. 2-dehydro-3-deoxygluconokinase (EC 2.7.1.178, 2.7.1.45), encoded by UMA_RS08770.
- L-Ribulose 5-phosphate ⇌ L-Xylulose 5-phosphate in the cytosol. L-ribulose-5-phosphate 3-epimerase (EC 5.1.3.22, 5.-.-.-), encoded by 749509.5.2945_38.peg.
- L-Ribulose 5-phosphate ⇌ D-xylulose 5-phosphate(2-) in the cytosol. L-ribulose-phosphate 4-epimerase (EC 5.1.3.4), encoded by UMA_RS11830.
- ATP + L-xylulose ⇌ ADP + H+ + L-Xylulose 1-phosphate in the cytosol. Rhamnulokinase (EC 2.7.1.5), encoded by UMA_RS08810.

Subsystem: Pentose and glucuronate interconversions